One subsystem of Model Exported from COBRA Toolbox (emilpaulitz/PCM), a genome-scale metabolic model of Arabidopsis thaliana: 32 reactions and 154 genes.

- Aspartate + Carbamoyl phosphate → Orthophosphate + H+, proton + N-Carbamoyl-L-aspartate in the chloroplast. carbamoyl-phosphate:L-aspartate carbamoyltransferase (EC 2.1.3.2), encoded by LOC104450257 or lcl_NC_052617.1_prot_XP_039170686.1_3802.
- Adenosine 5-triphosphate + H+, proton + dTDP ⇌ Adenosine 5-diphosphate + dTTP in the chloroplast. ATP:dTDP phosphotransferase (EC 2.7.4.6), encoded by NDPK3 or NDPK2 or AT4G23900.
- Adenosine 5-triphosphate + Uridine 5-phosphate ⇌ Adenosine 5-diphosphate + Uridine diphosphate in the chloroplast. ATP:UMP phosphotransferase (EC 2.7.4.14, 2.7.4.22), encoded by AT3G18680.
- Adenosine 5-triphosphate + H+, proton + dCDP ⇌ Adenosine 5-diphosphate + dCTP in the chloroplast. ATP:dCDP phosphotransferase (EC 2.7.4.6), encoded by NDPK3 or NDPK2 or AT4G23900.
- Adenosine 5-triphosphate + dUDP ⇌ Adenosine 5-diphosphate + dUTP in the chloroplast. ATP:dUDP phosphotransferase (EC 2.7.4.6), encoded by NDPK3 or NDPK2 or AT4G23900.
- Adenosine 5-triphosphate + Cytidine 5-monophosphate ⇌ Adenosine 5-diphosphate + CDP in the chloroplast. ATP:CMP phosphotransferase (EC 2.7.4.14, 2.7.4.25), encoded by A0A699GDF5. Imported from aragem model, gpr from Uniprot
- Adenosine 5-triphosphate + CDP → Adenosine 5-diphosphate + Cytidine triphosphate in the chloroplast. ATP:CDP phosphotransferase (EC 2.7.4.6), encoded by LOC104426190.
- 3 H+, proton + CDP + Thioredoxin → H2O, water + dCDP + Thioredoxin disulfide in the chloroplast. 2'-deoxycytidine diphosphate:oxidized-thioredoxin 2'-oxidoreductase (EC 1.17.4.1), no gene assigned. Evidence and GPR from Uniprot or BRENDA
- H2O, water + Cytidine 5-monophosphate → Orthophosphate + Cytidine in the chloroplast. cytidine-5'-monophosphate phosphohydrolase (EC 3.1.3.5, 3.1.3.91), encoded by GRMZM2G044819_T01.CDS or GRMZM2G044819_T02.CDS or GRMZM2G044819_T03.CDS. Evidence and GPR from Uniprot or BRENDA
- Adenosine 5-triphosphate + Cytidine → Adenosine 5-diphosphate + Cytidine 5-monophosphate + H+, proton in the chloroplast. ATP:cytidine 5'-phosphotransferase (EC 2.7.1.213, 2.7.1.48), encoded by UKL2 or UK/UPRT1. Imported from aragem model, gpr from Uniprot
- Adenosine 5-triphosphate + H+, proton + dTMP → Adenosine 5-diphosphate + dTDP in the chloroplast. ATP:dTMP phosphotransferase (EC 2.7.4.12, 2.7.4.9), no gene assigned. Imported from aragem model, gpr from Uniprot
- Adenosine 5-triphosphate + H+, proton + Deoxyuridine → Adenosine 5-diphosphate + dUMP in the chloroplast. ATP:deoxyuridine 5'-phosphotransferase (EC 2.7.1.145, 2.7.1.21), no gene assigned. Imported from aragem model, gpr from Uniprot
- NADPH + H+, proton + 5,10-Methylenetetrahydrofolate + dUMP → NADP+ + 5,6,7,8-Tetrahydrofolate + dTMP in the chloroplast. 5,10-methylenetetrahydrofolate,NADPH:dUMP C-methyltransferase (EC 2.1.1.148), encoded by GRMZM2G003109_T01.CDS or GRMZM2G161337_T02.CDS or GRMZM2G161337_T01.CDS or GRMZM2G161337_T03.CDS or AC206201.3_FGT004.CDS. Evidence and GPR from Uniprot or BRENDA
- NADP+ + 5,6-Dihydrouracil ⇌ NADPH + H+, proton + Uracil in the chloroplast. 5,6-Dihydrouracil:NADP+ oxidoreductase (EC 1.3.1.2), encoded by PYD1.
- H2O, water + H+, proton + dUTP → Diphosphate, Pyrophosphate + dUMP in the chloroplast. dUTP nucleotidohydrolase (EC 3.6.1.23), encoded by unknown gene. Evidence and GPR from Uniprot or BRENDA
- Diphosphate, Pyrophosphate + Uridine 5-phosphate ⇌ Uracil + 5-Phosphoribosyl 1-pyrophosphate in the chloroplast. UMP:diphosphate phospho-alpha-D-ribosyltransferase (EC 2.4.2.9), encoded by UPP.
- 2 H+, proton + Uracil + D-Ribose 5-phosphate ⇌ H2O, water + Pseudouridine 5'-phosphate in the chloroplast. uracil hydro-lyase (adding D-ribose 5-phosphate;pseudouridine-5'-phosphate-forming) (EC 4.2.1.70), encoded by Potri.013G154200 or Potri.009G048600 or Potri.002G014366 or Potri.005G199300 or Potri.002G014432 or Potri.005G247000 or Potri.001G254001. Evidence and GPR from Uniprot or BRENDA
- H2O, water + Uridine 5-phosphate → Orthophosphate + Uridine in the chloroplast. uridine 5'-monophosphate phosphohydrolase (EC 3.1.3.5), encoded by GRMZM2G044819_T01.CDS or GRMZM2G044819_T02.CDS or GRMZM2G044819_T03.CDS. Evidence and GPR from Uniprot or BRENDA
- Adenosine 5-triphosphate + Uridine → Adenosine 5-diphosphate + H+, proton + Uridine 5-phosphate in the chloroplast. ATP:uridine 5'-phosphotransferase (EC 2.7.1.213, 2.7.1.48), encoded by UKL2 or UK/UPRT1. Imported from aragem model, gpr from Uniprot
- H2O, water + H+, proton + 3-Ureidopropionate → CO2, carbon dioxide + Ammonia + beta-Alanine in the chloroplast. 3-ureidopropanoate amidohydrolase (EC 3.5.1.6), encoded by unknown gene. Evidence and GPR from Uniprot or BRENDA
- H2O, water + H+, proton + Cytidine → Ammonia + Uridine in the chloroplast. cytidine aminohydrolase (EC 3.5.4.5), encoded by Potri.006G150600 or Potri.018G066400. Evidence and GPR from Uniprot or BRENDA
- Guanosine triphosphate + Uridine → Guanosine diphosphate + H+, proton + Uridine 5-phosphate in the chloroplast. GTP:uridine 5'-phosphotransferase (EC 2.7.1.48), encoded by UKL2 or UK/UPRT1. Imported from aragem model, gpr from Uniprot
- Formate + Uridine triphosphate + H+, proton → H2O, water + CO2, carbon dioxide + dUTP in the chloroplast. UTP:formate 2'-oxidoreductase (EC 1.1.98.6), no gene assigned. Evidence and GPR from Uniprot or BRENDA
- H2O, water + dUTP → Orthophosphate + H+, proton + dUDP in the chloroplast. dUTP nucleotidohydrolase (EC 3.6.1.39), encoded by GRMZM2G175867_T02.CDS or GRMZM2G127230_T02.CDS or GRMZM2G110408_T01.CDS or GRMZM2G162529_T01.CDS or GRMZM2G460396_T01.CDS or GRMZM2G373175_T01.CDS or GRMZM5G866100_T01.CDS or GRMZM2G116634_T01.CDS or GRMZM2G448389_T01.CDS or GRMZM2G113093_T02.CDS or GRMZM2G035338_T02.CDS or GRMZM2G432390_T01.CDS or GRMZM2G113093_T01.CDS or GRMZM2G320325_T02.CDS or GRMZM2G162800_T01.CDS or GRMZM2G163193_T01.CDS or GRMZM2G163193_T04.CDS or GRMZM2G126361_T01.CDS or GRMZM2G373175_T02.CDS or GRMZM2G162800_T02.CDS or GRMZM2G419806_T02.CDS or GRMZM2G142383_T01.CDS or GRMZM2G111511_T01.CDS or GRMZM2G111511_T02.CDS or GRMZM2G069422_T01.CDS or GRMZM2G111511_T03.CDS or GRMZM2G156158_T01.CDS or GRMZM2G320325_T01.CDS or GRMZM2G164649_T03.CDS or GRMZM2G062854_T01.CDS or GRMZM2G320325_T03.CDS or GRMZM2G162968_T01.CDS or GRMZM2G016602_T03.CDS or GRMZM2G087598_T02.CDS or GRMZM2G043453_T02.CDS or GRMZM2G016602_T02.CDS or GRMZM2G389118_T01.CDS or GRMZM2G387383_T01.CDS or GRMZM2G156158_T02.CDS or GRMZM2G175867_T01.CDS or GRMZM5G868168_T03.CDS or GRMZM2G177070_T01.CDS or GRMZM2G113056_T02.CDS or GRMZM2G069422_T02.CDS or GRMZM2G130121_T01.CDS or GRMZM2G072865_T06.CDS or GRMZM2G448142_T01.CDS or GRMZM2G072865_T02.CDS or GRMZM2G385622_T01.CDS or GRMZM2G158024_T02.CDS or GRMZM2G463280_T01.CDS or GRMZM2G156158_T03.CDS or GRMZM2G127230_T01.CDS or GRMZM2G111511_T04.CDS or GRMZM2G463280_T02.CDS or GRMZM2G074103_T02.CDS or GRMZM2G149567_T02.CDS or GRMZM2G058954_T01.CDS or GRMZM5G868168_T01.CDS or GRMZM2G142383_T02.CDS or GRMZM2G074103_T01.CDS or GRMZM2G003984_T01.CDS or GRMZM2G164649_T04.CDS or GRMZM2G351125_T01.CDS or GRMZM2G072865_T04.CDS or GRMZM2G164649_T02.CDS or GRMZM2G009443_T01.CDS or GRMZM2G156069_T01.CDS or GRMZM2G074103_T03.CDS or GRMZM2G074103_T04.CDS or GRMZM2G123922_T01.CDS or GRMZM2G172230_T01.CDS or GRMZM2G158024_T01.CDS or GRMZM2G001084_T01.CDS or GRMZM2G111511_T05.CDS or GRMZM2G016602_T01.CDS or GRMZM2G163193_T02.CDS or GRMZM2G128434_T01.CDS or GRMZM2G448142_T03.CDS or GRMZM2G113056_T01.CDS or GRMZM2G119345_T02.CDS or GRMZM2G164649_T01.CDS or GRMZM2G004040_T01.CDS or GRMZM2G072865_T01.CDS or GRMZM2G162529_T02.CDS or GRMZM2G087598_T03.CDS or GRMZM2G419806_T03.CDS or GRMZM2G126361_T02.CDS or GRMZM2G110408_T02.CDS or GRMZM2G164835_T01.CDS or GRMZM2G072865_T03.CDS or GRMZM2G399212_T01.CDS or GRMZM2G110408_T03.CDS or GRMZM5G868168_T04.CDS or GRMZM2G035338_T01.CDS or GRMZM2G026024_T01.CDS or GRMZM2G048836_T01.CDS or GRMZM2G016602_T04.CDS or GRMZM2G011319_T01.CDS or GRMZM2G348956_T01.CDS or GRMZM2G147819_T01.CDS or GRMZM2G126361_T03.CDS or GRMZM2G444034_T01.CDS or GRMZM2G077361_T01.CDS or GRMZM5G868168_T02.CDS or GRMZM2G162800_T03.CDS or GRMZM2G448142_T02.CDS or GRMZM2G149567_T01.CDS or GRMZM2G419806_T01.CDS or GRMZM2G163193_T03.CDS or GRMZM2G119345_T01.CDS or GRMZM2G011319_T02.CDS or GRMZM2G302233_T01.CDS or GRMZM2G162282_T01.CDS or GRMZM5G808402_T01.CDS or GRMZM2G105570_T01.CDS or GRMZM2G116634_T02.CDS or GRMZM2G072865_T05.CDS or GRMZM2G043453_T01.CDS or GRMZM2G087598_T01.CDS or GRMZM2G026024_T02.CDS. Evidence and GPR from Uniprot or BRENDA
- Adenosine 5-triphosphate + H+, proton + Pseudouridine → Adenosine 5-diphosphate + Pseudouridine 5'-phosphate in the chloroplast. ATP:pseudouridine 5'-phosphotransferase (EC 2.7.1.83), encoded by Potri.004G151600 or Potri.004G152100. Evidence and GPR from Uniprot or BRENDA
- H2O, water + H+, proton + Deoxycytidine → Ammonia + Deoxyuridine in the chloroplast. deoxycytidine aminohydrolase (EC 3.5.4.5), encoded by Potri.006G150600 or Potri.018G066400. Evidence and GPR from Uniprot or BRENDA
- H2O, water + H+, proton + dCMP → Ammonia + dUMP in the chloroplast. dCMP aminohydrolase (EC 3.5.4.12), encoded by Potri.012G097800 or Potri.015G096400. Evidence and GPR from Uniprot or BRENDA
- H2O, water + 5,6-Dihydrouracil ⇌ 3-Ureidopropionate in the chloroplast. 5,6-dihydrouracil amidohydrolase (EC 3.5.2.2), encoded by unknown gene. Evidence and GPR from Uniprot or BRENDA
- H2O, water + dCTP → Ammonia + 3 H+, proton + dUTP in the chloroplast. dCTP aminohydrolase (EC 3.5.4.13), no gene assigned. Evidence and GPR from Uniprot or BRENDA
- Guanosine triphosphate + Cytidine → Guanosine diphosphate + Cytidine 5-monophosphate + H+, proton in the chloroplast. GTP:cytidine 5'-phosphotransferase (EC 2.7.1.48), encoded by UKL2 or UK/UPRT1. Imported from aragem model, gpr from Uniprot
- Adenosine 5-triphosphate + Uridine diphosphate → Adenosine 5-diphosphate + Uridine triphosphate in the chloroplast. ATP:UDP phosphotransferase (EC 2.7.4.6), encoded by LOC104426190.
- Uridine diphosphate + Thioredoxin → H2O, water + dUDP + Thioredoxin disulfide in the chloroplast. 2'-deoxyuridine 5'-diphosphate:oxidized-thioredoxin 2'-oxidoreductase (EC 1.17.4.1), no gene assigned. Evidence and GPR from Uniprot or BRENDA

Genes: LOC104426190, LOC104450257, lcl_NC_052617.1_prot_XP_039170686.1_3802, AT3G18680, UKL2, UK/UPRT1, NDPK3, NDPK2, AT4G23900, A0A699GDF5, UPP, PYD1, GRMZM2G044819_T01.CDS, GRMZM2G044819_T02.CDS, GRMZM2G044819_T03.CDS, GRMZM2G175867_T02.CDS, GRMZM2G127230_T02.CDS, GRMZM2G110408_T01.CDS, GRMZM2G162529_T01.CDS, GRMZM2G460396_T01.CDS, GRMZM2G373175_T01.CDS, GRMZM5G866100_T01.CDS, GRMZM2G116634_T01.CDS, GRMZM2G448389_T01.CDS, GRMZM2G113093_T02.CDS, GRMZM2G035338_T02.CDS, GRMZM2G432390_T01.CDS, GRMZM2G113093_T01.CDS, GRMZM2G320325_T02.CDS, GRMZM2G162800_T01.CDS, GRMZM2G163193_T01.CDS, GRMZM2G163193_T04.CDS, GRMZM2G126361_T01.CDS, GRMZM2G373175_T02.CDS, GRMZM2G162800_T02.CDS, GRMZM2G419806_T02.CDS, GRMZM2G142383_T01.CDS, GRMZM2G111511_T01.CDS, GRMZM2G111511_T02.CDS, GRMZM2G069422_T01.CDS, GRMZM2G111511_T03.CDS, GRMZM2G156158_T01.CDS, GRMZM2G320325_T01.CDS, GRMZM2G164649_T03.CDS, GRMZM2G062854_T01.CDS, GRMZM2G320325_T03.CDS, GRMZM2G162968_T01.CDS, GRMZM2G016602_T03.CDS, GRMZM2G087598_T02.CDS, GRMZM2G043453_T02.CDS, GRMZM2G016602_T02.CDS, GRMZM2G389118_T01.CDS, GRMZM2G387383_T01.CDS, GRMZM2G156158_T02.CDS, GRMZM2G175867_T01.CDS, GRMZM5G868168_T03.CDS, GRMZM2G177070_T01.CDS, GRMZM2G113056_T02.CDS, GRMZM2G069422_T02.CDS, GRMZM2G130121_T01.CDS, GRMZM2G072865_T06.CDS, GRMZM2G448142_T01.CDS, GRMZM2G072865_T02.CDS, GRMZM2G385622_T01.CDS, GRMZM2G158024_T02.CDS, GRMZM2G463280_T01.CDS, GRMZM2G156158_T03.CDS, GRMZM2G127230_T01.CDS, GRMZM2G111511_T04.CDS, GRMZM2G463280_T02.CDS, GRMZM2G074103_T02.CDS, GRMZM2G149567_T02.CDS, GRMZM2G058954_T01.CDS, GRMZM5G868168_T01.CDS, GRMZM2G142383_T02.CDS, GRMZM2G074103_T01.CDS, GRMZM2G003984_T01.CDS, GRMZM2G164649_T04.CDS, GRMZM2G351125_T01.CDS, GRMZM2G072865_T04.CDS, GRMZM2G164649_T02.CDS, GRMZM2G009443_T01.CDS, GRMZM2G156069_T01.CDS, GRMZM2G074103_T03.CDS, GRMZM2G074103_T04.CDS, GRMZM2G123922_T01.CDS, GRMZM2G172230_T01.CDS, GRMZM2G158024_T01.CDS, GRMZM2G001084_T01.CDS, GRMZM2G111511_T05.CDS, GRMZM2G016602_T01.CDS, GRMZM2G163193_T02.CDS, GRMZM2G128434_T01.CDS, GRMZM2G448142_T03.CDS, GRMZM2G113056_T01.CDS, GRMZM2G119345_T02.CDS, GRMZM2G164649_T01.CDS, GRMZM2G004040_T01.CDS, GRMZM2G072865_T01.CDS, GRMZM2G162529_T02.CDS, GRMZM2G087598_T03.CDS, GRMZM2G419806_T03.CDS, GRMZM2G126361_T02.CDS, GRMZM2G110408_T02.CDS, GRMZM2G164835_T01.CDS, GRMZM2G072865_T03.CDS, GRMZM2G399212_T01.CDS, GRMZM2G110408_T03.CDS, GRMZM5G868168_T04.CDS, GRMZM2G035338_T01.CDS, GRMZM2G026024_T01.CDS, GRMZM2G048836_T01.CDS, GRMZM2G016602_T04.CDS, GRMZM2G011319_T01.CDS, GRMZM2G348956_T01.CDS, GRMZM2G147819_T01.CDS, GRMZM2G126361_T03.CDS, GRMZM2G444034_T01.CDS, GRMZM2G077361_T01.CDS, GRMZM5G868168_T02.CDS, GRMZM2G162800_T03.CDS, GRMZM2G448142_T02.CDS, GRMZM2G149567_T01.CDS, GRMZM2G419806_T01.CDS, GRMZM2G163193_T03.CDS, GRMZM2G119345_T01.CDS, GRMZM2G011319_T02.CDS, GRMZM2G302233_T01.CDS, GRMZM2G162282_T01.CDS, GRMZM5G808402_T01.CDS, GRMZM2G105570_T01.CDS, GRMZM2G116634_T02.CDS, GRMZM2G072865_T05.CDS, GRMZM2G043453_T01.CDS, GRMZM2G087598_T01.CDS, GRMZM2G026024_T02.CDS, GRMZM2G003109_T01.CDS, GRMZM2G161337_T02.CDS, GRMZM2G161337_T01.CDS, GRMZM2G161337_T03.CDS, AC206201.3_FGT004.CDS, Potri.006G150600, Potri.018G066400, Potri.004G151600, Potri.004G152100, Potri.013G154200, Potri.009G048600, Potri.002G014366, Potri.005G199300, Potri.002G014432, Potri.005G247000, Potri.001G254001, Potri.012G097800, Potri.015G096400

Subsystem: Pyrimidine metabolism